A KEGG organism pathway
Organism: Francisella tularensis subsp. holarctica VT68 (Prokaryotes > Bacteria > other Gammaproteobacteria > Francisella)
Genes are placed on KEGG's reference pathway by orthology. The organism may not use every step.

## Reactions
* Trinitrotoluene => 4-Hydroxylamino-2,6-dinitrotoluene. Trinitrotoluene + 2 NADPH + 2 H+ <=> 4-Hydroxylamino-2,6-dinitrotoluene + 2 NADP+ + H2O (R08014, EC 1.-.-.-). Catalysed by nitroreductase / dihydropteridine reductase: CH67_491.
* Trinitrotoluene => 4-Hydroxylamino-2,6-dinitrotoluene. Trinitrotoluene + 2 NADH + 2 H+ <=> 4-Hydroxylamino-2,6-dinitrotoluene + 2 NAD+ + H2O (R08017, EC 1.-.-.-). Catalysed by nitroreductase / dihydropteridine reductase: CH67_491.
* Trinitrotoluene => 2-Hydroxylamino-4,6-dinitrotoluene. Trinitrotoluene + 2 NADH + 2 H+ <=> 2-Hydroxylamino-4,6-dinitrotoluene + 2 NAD+ + H2O (R08042, EC 1.-.-.-). Catalysed by nitroreductase / dihydropteridine reductase: CH67_491.

The pathway described above: Nitrotoluene degradation - Francisella tularensis subsp. holarctica VT68
KEGG pathway ftv00633
Class: Metabolism > Xenobiotics biodegradation and metabolism
